chlorophyll cycle in an organism or community that the file does not name
Subsystem of Model Exported from COBRA Toolbox (emilpaulitz/PCM), a genome-scale metabolic model of an organism or community that the file does not name. It holds 14 reactions and 5 genes.

- H+ + OXYGEN-MOLECULE + NADPH + CHLOROPHYLLIDE-A => NADP + CPD-7015 + H2O in the dark_Plastid. RXN-7676:Chlorophyllide-a oxygenase (EC 1.13.12.14), encoded by COBRAProtein219 or COBRAProtein218 or COBRAProtein97.
- H+ + OXYGEN-MOLECULE + CPD-7015 + NADPH => NADP + 2 H2O + CPD-7014 in the dark_Plastid. RXN-7677:Chlorophyllide-a oxygenase (EC 1.13.12.14), encoded by COBRAProtein219 or COBRAProtein218 or COBRAProtein97.
- 0.8 PHYTYL-PYROPHOSPHATE + 0.2 aPHYTYL-PYROPHOSPHATE_p + CPD-7014 => 0.65 H+ + 0.55 PPi + CHLOROPHYLL-B + 0.45 bPPI in the dark_Plastid. RXN-7674:NIL, encoded by COBRAProtein299 or COBRAProtein219.
- H+ + NADPH + CHLOROPHYLL-B => NADP + CPD-7016 in the dark_Plastid. RXN-7678:NIL (EC 1.1.1.294), encoded by COBRAProtein97 or COBRAProtein98.
- 2 H+ + 2 Reduced_ferredoxins + CPD-7016 => H2O + CHLOROPHYLL-A + 2 Oxidized_ferredoxins in the dark_Plastid. RXN-7679:NIL, no gene assigned.
- 0.8 PHYTYL-PYROPHOSPHATE + CHLOROPHYLLIDE-A + 0.2 aPHYTYL-PYROPHOSPHATE_p <=> 0.65 H+ + 0.55 PPi + CHLOROPHYLL-A + 0.45 bPPI in the dark_Plastid. RXN1F-66:NIL (EC 2.5.1.62), encoded by COBRAProtein219 or COBRAProtein299.
- H+ + CHLOROPHYLL-B + NADH => NAD + CPD-7016 in the dark_Plastid. RXN-7678:NIL (EC 1.1.1.294), encoded by COBRAProtein97 or COBRAProtein98.
- H+ + OXYGEN-MOLECULE + NADPH + CHLOROPHYLLIDE-A => NADP + CPD-7015 + H2O in the light_Plastid. RXN-7676:Chlorophyllide-a oxygenase (EC 1.13.12.14), encoded by COBRAProtein219 or COBRAProtein218 or COBRAProtein97.
- H+ + OXYGEN-MOLECULE + CPD-7015 + NADPH => NADP + 2 H2O + CPD-7014 in the light_Plastid. RXN-7677:Chlorophyllide-a oxygenase (EC 1.13.12.14), encoded by COBRAProtein219 or COBRAProtein218 or COBRAProtein97.
- 0.8 PHYTYL-PYROPHOSPHATE + 0.2 aPHYTYL-PYROPHOSPHATE_p + CPD-7014 => 0.65 H+ + 0.55 PPi + CHLOROPHYLL-B + 0.45 bPPI in the light_Plastid. RXN-7674:NIL, encoded by COBRAProtein299 or COBRAProtein219.
- H+ + NADPH + CHLOROPHYLL-B => NADP + CPD-7016 in the light_Plastid. RXN-7678:NIL (EC 1.1.1.294), encoded by COBRAProtein97 or COBRAProtein98.
- 2 H+ + 2 Reduced_ferredoxins + CPD-7016 => H2O + CHLOROPHYLL-A + 2 Oxidized_ferredoxins in the light_Plastid. RXN-7679:NIL, no gene assigned.
- 0.8 PHYTYL-PYROPHOSPHATE + CHLOROPHYLLIDE-A + 0.2 aPHYTYL-PYROPHOSPHATE_p <=> 0.65 H+ + 0.55 PPi + CHLOROPHYLL-A + 0.45 bPPI in the light_Plastid. RXN1F-66:NIL (EC 2.5.1.62), encoded by COBRAProtein219 or COBRAProtein299.
- H+ + CHLOROPHYLL-B + NADH => NAD + CPD-7016 in the light_Plastid. RXN-7678:NIL (EC 1.1.1.294), encoded by COBRAProtein97 or COBRAProtein98.

Genes: COBRAProtein97, COBRAProtein98, COBRAProtein219, COBRAProtein218, COBRAProtein299